A KEGG organism pathway
Organism: Rhodoferax mekongensis (Prokaryotes > Bacteria > Betaproteobacteria > Rhodoferax) (part 2 of 2)
Projected from a reference pathway through KEGG orthologs, so not all of it need apply to this organism.

[Further reactions]
- Toluate <=> cis-1,2-Dihydroxy-4-methylcyclohexa-3,5-diene-1-carboxylate. Toluate + Oxygen + NADPH + H+ <=> cis-1,2-Dihydroxy-4-methylcyclohexa-3,5-diene-1-carboxylate + NADP+ (R05291, EC 1.14.12.-). Catalysed by benzoate/toluate 1,2-dioxygenase subunit alpha: RAN89_10560; benzoate/toluate 1,2-dioxygenase subunit beta: benB; benzoate/toluate 1,2-dioxygenase reductase component: benC.
- cis-1,2-Dihydroxy-4-methylcyclohexa-3,5-diene-1-carboxylate <=> 4-Methylcatechol. cis-1,2-Dihydroxy-4-methylcyclohexa-3,5-diene-1-carboxylate + NADP+ <=> 4-Methylcatechol + CO2 + NADPH + H+ (R05293, EC 1.3.1.67). Catalysed by dihydroxycyclohexadiene carboxylate dehydrogenase: benD.
- 4-Maleylacetoacetate <=> 4-Fumarylacetoacetate (R03181, EC 5.2.1.2). Catalysed by maleylacetoacetate isomerase: maiA (RAN89_12935).
- 3-Fumarylpyruvate <=> Fumarate + Pyruvate. 3-Fumarylpyruvate + H2O <=> Fumarate + Pyruvate (R01085, EC 3.7.1.20). Catalysed by fumarylpyruvate hydrolase: RAN89_12945.
- 3,4-Dihydroxybenzoate <=> 4-Carboxy-2-hydroxymuconate semialdehyde. 3,4-Dihydroxybenzoate + Oxygen <=> 4-Carboxy-2-hydroxymuconate semialdehyde (R01632, EC 1.13.11.8). Catalysed by protocatechuate 4,5-dioxygenase, alpha chain: ligA (RAN89_04805); protocatechuate 4,5-dioxygenase, beta chain: RAN89_04810.
- Formate <=> CO2. Formate + NAD+ <=> H+ + CO2 + NADH (R00519, EC 1.17.1.9). Catalysed by formate dehydrogenase major subunit: fdhF (RAN89_08010); formate dehydrogenase beta subunit: RAN89_08005.
- 4-Hydroxybenzoate <=> 3,4-Dihydroxybenzoate. 4-Hydroxybenzoate + Oxygen + NADPH + H+ <=> 3,4-Dihydroxybenzoate + NADP+ + H2O (R01298, EC 1.14.13.2). Catalysed by p-hydroxybenzoate 3-monooxygenase: pobA (RAN89_01360).
- Benzoate <=> (1R,6S)-1,6-Dihydroxycyclohexa-2,4-diene-1-carboxylate. Benzoate + NADPH + H+ + Oxygen <=> (1R,6S)-1,6-Dihydroxycyclohexa-2,4-diene-1-carboxylate + NADP+ (R05622, EC 1.14.12.10). Catalysed by benzoate/toluate 1,2-dioxygenase subunit alpha: RAN89_10560; benzoate/toluate 1,2-dioxygenase subunit beta: benB; benzoate/toluate 1,2-dioxygenase reductase component: benC.
- S-(Hydroxymethyl)glutathione <=> S-Formylglutathione. S-(Hydroxymethyl)glutathione + NAD+ <=> S-Formylglutathione + NADH + H+ (R06983, EC 1.1.1.284). Catalysed by S-(hydroxymethyl)glutathione dehydrogenase / alcohol dehydrogenase: RAN89_04450.
- S-Formylglutathione <=> Formate. S-Formylglutathione + H2O <=> Formate + Glutathione (R00527, EC 3.1.2.12). Catalysed by S-formylglutathione hydrolase: fghA (RAN89_01040).
- 3-Hydroxybenzaldehyde <=> 3-Hydroxybenzoate. 3-Hydroxybenzaldehyde + NAD+ + H2O <=> 3-Hydroxybenzoate + NADH + H+ (R07667, EC 1.2.1.28). Catalysed by benzaldehyde dehydrogenase (NAD): RAN89_01115.
- 4-Hydroxybenzaldehyde <=> 4-Hydroxybenzoate. 4-Hydroxybenzaldehyde + NAD+ + H2O <=> 4-Hydroxybenzoate + NADH + H+ (R01293, EC 1.2.1.28). Catalysed by benzaldehyde dehydrogenase (NAD): RAN89_01115.
- D-Gluconic acid <=> 6-Phospho-D-gluconate. ATP + D-Gluconic acid <=> ADP + 6-Phospho-D-gluconate (R01737, EC 2.7.1.12). Catalysed by gluconokinase: RAN89_15570.
- D-Gluconic acid <=> 2-Keto-D-gluconic acid. D-Gluconic acid + NADP+ <=> 2-Keto-D-gluconic acid + NADPH + H+ (R01739, EC 1.1.1.215). Catalysed by glyoxylate/hydroxypyruvate/2-ketogluconate reductase: RAN89_14085.
- L-Aspartate 4-semialdehyde <=> (2S,4S)-4-Hydroxy-2,3,4,5-tetrahydrodipicolinate. L-Aspartate 4-semialdehyde + Pyruvate <=> (2S,4S)-4-Hydroxy-2,3,4,5-tetrahydrodipicolinate + H2O (R10147, EC 4.3.3.7). Catalysed by 4-hydroxy-tetrahydrodipicolinate synthase: dapA (RAN89_13250), RAN89_14575, dapA (RAN89_15340).
- 2-Hydroxy-5-carboxymethylmuconate semialdehyde <=> 5-Carboxymethyl-2-hydroxymuconate. 2-Hydroxy-5-carboxymethylmuconate semialdehyde + NADP+ + H2O <=> 5-Carboxymethyl-2-hydroxymuconate + NADPH + H+ (R04419, EC 1.1.1.312). Catalysed by 2-hydroxy-4-carboxymuconate semialdehyde hemiacetal dehydrogenase: RAN89_04815.
- Pimeloyl-CoA <=> 6-Carboxyhex-2-enoyl-CoA. Pimeloyl-CoA + NAD+ <=> 6-Carboxyhex-2-enoyl-CoA + NADH + H+ (R05311, EC 1.3.1.62). Catalysed by pimeloyl-CoA dehydrogenase large subunit: RAN89_08395; pimeloyl-CoA dehydrogenase small subunit: RAN89_08390.
- 3-Hydroxypimeloyl-CoA <=> 3-Oxopimeloyl-CoA. 3-Hydroxypimeloyl-CoA + NAD+ <=> 3-Oxopimeloyl-CoA + NADH + H+ (R05305, EC 1.1.1.35). Catalysed by 3-hydroxyacyl-CoA dehydrogenase / enoyl-CoA hydratase / 3-hydroxybutyryl-CoA epimerase: RAN89_11400; 3-hydroxyacyl-CoA dehydrogenase: RAN89_05270, RAN89_12195.
- 3-Oxopimeloyl-CoA <=> Glutaryl-CoA. 3-Oxopimeloyl-CoA + CoA <=> Glutaryl-CoA + Acetyl-CoA (R05586, EC 2.3.1.16). Catalysed by acetyl-CoA acyltransferase: RAN89_05280, RAN89_12190.
- Xanthine <=> Urate. Xanthine + NAD+ + H2O <=> Urate + NADH + H+ (R02103, EC 1.17.1.4). Catalysed by xanthine dehydrogenase small subunit: xdhA (RAN89_16980); xanthine dehydrogenase large subunit: xdhB (RAN89_16985).
- 5-Hydroxyisourate <=> 5-Hydroxy-2-oxo-4-ureido-2,5-dihydro-1H-imidazole-5-carboxylate. 5-Hydroxyisourate + H2O <=> 5-Hydroxy-2-oxo-4-ureido-2,5-dihydro-1H-imidazole-5-carboxylate (R06601, EC 3.5.2.17). Catalysed by 5-hydroxyisourate hydrolase: uraH (RAN89_17085).
- (S)-Allantoin <=> Allantoate. (S)-Allantoin + H2O <=> Allantoate (R02425, EC 3.5.2.5). Catalysed by allantoinase: puuE (RAN89_17095).
- Urea <=> HCO3- + Ammonia. Urea + 2 H2O <=> HCO3- + 2 Ammonia (R13420, EC 3.5.1.5). Catalysed by urease subunit alpha: ureC (RAN89_17250); urease subunit beta: RAN89_17245; urease subunit gamma: ureA (RAN89_17235).
- Ammonia <=> L-Glutamine. ATP + L-Glutamate + Ammonia <=> ADP + Orthophosphate + L-Glutamine (R00253, EC 6.3.1.2). Catalysed by glutamine synthetase: RAN89_06800, glnA (RAN89_09575), RAN89_13020, RAN89_13050.
- (S)-Allantoin <=> (R)(-)-Allantoin (R03925, EC 5.1.99.3). Catalysed by allantoin racemase: RAN89_02870.
- O-Succinyl-L-homoserine + Hydrogen sulfide <=> L-Homocysteine + Succinate (R01288, EC 2.5.1.-). Catalysed by O-succinylhomoserine sulfhydrylase: RAN89_16655.
- 3-Oxoadipate <=> 3-Oxoadipyl-CoA. Succinyl-CoA + 3-Oxoadipate <=> Succinate + 3-Oxoadipyl-CoA (R02990, EC 2.8.3.6). Catalysed by 3-oxoadipate CoA-transferase, alpha subunit: RAN89_10585; 3-oxoadipate CoA-transferase, beta subunit: RAN89_10590.
- Thiosulfate <=> Sulfite. Thiosulfate + Cyanide ion <=> Sulfite + Thiocyanate (R01931, EC 2.8.1.1). Catalysed by thiosulfate/3-mercaptopyruvate sulfurtransferase: RAN89_09295; thiosulfate sulfurtransferase: RAN89_03090.
- D-Glucose 1-phosphate <=> UDP-glucose. UTP + D-Glucose 1-phosphate <=> Diphosphate + UDP-glucose (R00289, EC 2.7.7.9). Catalysed by UTP---glucose-1-phosphate uridylyltransferase: RAN89_07520.
- UDP-glucose <=> UDP-glucuronate. UDP-glucose + H2O + 2 NAD+ <=> UDP-glucuronate + 2 NADH + 2 H+ (R00286, EC 1.1.1.22). Catalysed by UDPglucose 6-dehydrogenase: RAN89_07400, RAN89_12475.
- O-Phospho-L-serine <=> L-Serine. O-Phospho-L-serine + H2O <=> L-Serine + Orthophosphate (R00582, EC 3.1.3.3). Catalysed by phosphoserine phosphatase: serB (RAN89_12665).
- Ethanol <=> Acetaldehyde. Ethanol + NADP+ <=> Acetaldehyde + NADPH + H+ (R00746, EC 1.1.1.2). Catalysed by alcohol/geraniol dehydrogenase (NADP+): RAN89_08250.
- Ethanol <=> Acetaldehyde. Ethanol + NAD+ <=> Acetaldehyde + NADH + H+ (R00754, EC 1.1.1.1). Catalysed by S-(hydroxymethyl)glutathione dehydrogenase / alcohol dehydrogenase: RAN89_04450; alcohol dehydrogenase, propanol-preferring: RAN89_15070.
- D-Fructose 1-phosphate <=> Glycerone phosphate. D-Fructose 1-phosphate <=> Glycerone phosphate + D-Glyceraldehyde (R02568, EC 4.1.2.13). Catalysed by fructose-bisphosphate aldolase, class II: fba.
- alpha-D-Glucose <=> beta-D-Glucose (R01602, EC 5.1.3.3). Catalysed by aldose 1-epimerase: RAN89_01935, RAN89_02160.
- beta-D-Glucose <=> beta-D-Glucose 6-phosphate. ATP + beta-D-Glucose <=> ADP + beta-D-Glucose 6-phosphate (R01600, EC 2.7.1.2). Catalysed by glucokinase: RAN89_18070.
- alpha-D-Glucose <=> alpha-D-Glucose 6-phosphate. ATP + alpha-D-Glucose <=> ADP + alpha-D-Glucose 6-phosphate (R01786, EC 2.7.1.2). Catalysed by glucokinase: RAN89_18070.
- D-Glucose 1-phosphate <=> alpha-D-Glucose 6-phosphate (R00959, EC 5.4.2.2). Catalysed by phosphoglucomutase: RAN89_11520; phosphomannomutase / phosphoglucomutase: RAN89_16600.
- Butanoyl-CoA <=> Crotonoyl-CoA. Butanoyl-CoA + FAD <=> FADH2 + Crotonoyl-CoA (R01175, EC 1.3.8.1). Catalysed by butyryl-CoA dehydrogenase: RAN89_18465.
- myo-Inositol <=> 2,4,6/3,5-Pentahydroxycyclohexanone. myo-Inositol + NAD+ <=> 2,4,6/3,5-Pentahydroxycyclohexanone + NADH + H+ (R01183, EC 1.1.1.18). Catalysed by myo-inositol 2-dehydrogenase / D-chiro-inositol 1-dehydrogenase: iolG (RAN89_06755).
- 2,4,6/3,5-Pentahydroxycyclohexanone <=> 3D-3,5/4-Trihydroxycyclohexane-1,2-dione. 2,4,6/3,5-Pentahydroxycyclohexanone <=> 3D-3,5/4-Trihydroxycyclohexane-1,2-dione + H2O (R02782, EC 4.2.1.44). Catalysed by inosose dehydratase: iolE (RAN89_06775).
- 3D-3,5/4-Trihydroxycyclohexane-1,2-dione <=> 5-Deoxy-D-glucuronate. 3D-3,5/4-Trihydroxycyclohexane-1,2-dione + H2O <=> 5-Deoxy-D-glucuronate (R08603, EC 3.7.1.22). Catalysed by 3D-(3,5/4)-trihydroxycyclohexane-1,2-dione acylhydrolase (decyclizing): iolD (RAN89_06770).
- 5-Deoxy-D-glucuronate <=> 2-Deoxy-5-keto-D-gluconic acid (R08503, EC 5.3.1.30). Catalysed by 5-deoxy-glucuronate isomerase: iolB (RAN89_06780).
- 2-Deoxy-5-keto-D-gluconic acid <=> 2-Deoxy-5-keto-D-gluconic acid 6-phosphate. 2-Deoxy-5-keto-D-gluconic acid + ATP <=> 2-Deoxy-5-keto-D-gluconic acid 6-phosphate + ADP (R05661, EC 2.7.1.92). Catalysed by 5-dehydro-2-deoxygluconokinase: iolC (RAN89_06765).
- Cholesterol <=> Cholest-4-en-3-one. Cholesterol + Oxygen <=> Cholest-4-en-3-one + Hydrogen peroxide (R01459, EC 1.1.3.6). Catalysed by cholesterol oxidase: RAN89_08160.
- Pyridoxamine <=> Pyridoxal. Pyridoxamine + H2O + Oxygen <=> Pyridoxal + Ammonia + Hydrogen peroxide (R01710, EC 1.4.3.5). Catalysed by pyridoxamine 5'-phosphate oxidase: RAN89_04990, pdxH (RAN89_16410).
- Pyridoxine <=> Pyridoxal. Pyridoxine + Oxygen <=> Pyridoxal + Hydrogen peroxide (R01711, EC 1.4.3.5). Catalysed by pyridoxamine 5'-phosphate oxidase: RAN89_04990, pdxH.
- L-Homoserine <=> O-Phospho-L-homoserine. ATP + L-Homoserine <=> ADP + O-Phospho-L-homoserine (R01771, EC 2.7.1.39). Catalysed by homoserine kinase type II: RAN89_09235.
- O-Phospho-L-homoserine <=> L-Threonine. O-Phospho-L-homoserine + H2O <=> L-Threonine + Orthophosphate (R01466, EC 4.2.3.1). Catalysed by threonine synthase: thrC (RAN89_13265).
- L-Threonine <=> Glycine. L-Threonine <=> Glycine + Acetaldehyde (R00751, EC 4.1.2.48). Catalysed by threonine aldolase: ltaE (RAN89_00685), RAN89_08730.
- L-Homoserine <=> L-Aspartate 4-semialdehyde. L-Homoserine + NAD+ <=> L-Aspartate 4-semialdehyde + NADH + H+ (R01773, EC 1.1.1.3). Catalysed by homoserine dehydrogenase: RAN89_03480, RAN89_13270.
- L-Homoserine <=> L-Aspartate 4-semialdehyde. L-Homoserine + NADP+ <=> L-Aspartate 4-semialdehyde + NADPH + H+ (R01775, EC 1.1.1.3). Catalysed by homoserine dehydrogenase: RAN89_03480, RAN89_13270.
- L-Homoserine <=> O-Succinyl-L-homoserine. Succinyl-CoA + L-Homoserine <=> CoA + O-Succinyl-L-homoserine (R01777, EC 2.3.1.46). Catalysed by homoserine O-acetyltransferase/O-succinyltransferase: RAN89_03275.
- Pectate <=> Digalacturonate. Pectate + H2O <=> Digalacturonate + Pectate (R02360, EC 3.2.1.15). Catalysed by polygalacturonase: RAN89_15490.
- L-Rhamnose <=> L-Rhamnulose (R02437, EC 5.3.1.14). Catalysed by L-rhamnose isomerase / sugar isomerase: rhaI (RAN89_03955).
- 2,4-Diketo-3-deoxy-L-fuconate <=> (S)-Lactate. 2,4-Diketo-3-deoxy-L-fuconate + H2O <=> (S)-Lactate + Pyruvate (R10691, EC 3.7.1.26). Catalysed by 2,4-didehydro-3-deoxy-L-rhamnonate hydrolase: RAN89_11620.
- D-Mannonate <=> D-Fructuronate. D-Mannonate + NAD+ <=> D-Fructuronate + NADH + H+ (R02454, EC 1.1.1.57). Catalysed by fructuronate reductase: RAN89_11090.
- N-Succinyl-LL-2,6-diaminoheptanedioate <=> LL-2,6-Diaminoheptanedioate. N-Succinyl-LL-2,6-diaminoheptanedioate + H2O <=> Succinate + LL-2,6-Diaminoheptanedioate (R02734, EC 3.5.1.18). Catalysed by succinyl-diaminopimelate desuccinylase: dapE (RAN89_12315).
- LL-2,6-Diaminoheptanedioate <=> meso-2,6-Diaminoheptanedioate (R02735, EC 5.1.1.7). Catalysed by diaminopimelate epimerase: dapF (RAN89_05470).
- meso-2,6-Diaminoheptanedioate <=> L-Lysine. meso-2,6-Diaminoheptanedioate <=> L-Lysine + CO2 (R00451, EC 4.1.1.20). Catalysed by diaminopimelate decarboxylase: lysA (RAN89_07020).
- Vanillate <=> 3,4-Dihydroxybenzoate. Vanillate + Oxygen + NADH + H+ <=> 3,4-Dihydroxybenzoate + NAD+ + H2O + Formaldehyde (R05274, EC 1.14.13.82). Catalysed by vanillate monooxygenase: RAN89_11135; vanillate monooxygenase ferredoxin subunit: RAN89_11130.
- 2-Carboxy-2,5-dihydro-5-oxofuran-2-acetate <=> 3-Carboxy-cis,cis-muconate (R03307, EC 5.5.1.2). Catalysed by 3-carboxy-cis,cis-muconate cycloisomerase: RAN89_07895, RAN89_14730.
- 2-Carboxy-2,5-dihydro-5-oxofuran-2-acetate <=> 2-Oxo-2,3-dihydrofuran-5-acetate. 2-Carboxy-2,5-dihydro-5-oxofuran-2-acetate <=> 2-Oxo-2,3-dihydrofuran-5-acetate + CO2 (R03470, EC 4.1.1.44). Catalysed by 4-carboxymuconolactone decarboxylase: RAN89_13495, pcaC (RAN89_14745).
- Geraniol <=> Geranial. Geraniol + NADP+ <=> Geranial + NADPH + H+ (R03581, EC 1.1.1.183). Catalysed by alcohol/geraniol dehydrogenase (NADP+): RAN89_08250.
- Geranoyl-CoA <=> 3-(4-Methylpent-3-en-1-yl)pent-2-enedioyl-CoA. ATP + Geranoyl-CoA + HCO3- <=> ADP + Orthophosphate + 3-(4-Methylpent-3-en-1-yl)pent-2-enedioyl-CoA (R03494, EC 6.4.1.5). Catalysed by geranyl-CoA carboxylase alpha subunit: RAN89_17360; geranyl-CoA carboxylase beta subunit: RAN89_17375.
- 3-(4-Methylpent-3-en-1-yl)pent-2-enedioyl-CoA <=> 3-Hydroxy-3-(4-methylpent-3-en-1-yl)glutaryl-CoA. 3-Hydroxy-3-(4-methylpent-3-en-1-yl)glutaryl-CoA <=> 3-(4-Methylpent-3-en-1-yl)pent-2-enedioyl-CoA + H2O (R03493, EC 4.2.1.57). Catalysed by isohexenylglutaconyl-CoA hydratase: RAN89_17365.
- 3-Hydroxy-3-(4-methylpent-3-en-1-yl)glutaryl-CoA <=> 7-Methyl-3-oxo-6-octenoyl-CoA. 3-Hydroxy-3-(4-methylpent-3-en-1-yl)glutaryl-CoA <=> 7-Methyl-3-oxo-6-octenoyl-CoA + Acetate (R08090, EC 4.1.3.4). Catalysed by hydroxymethylglutaryl-CoA lyase: RAN89_18375.
- 7-Methyl-3-oxo-6-octenoyl-CoA <=> 5-Methylhex-4-enoyl-CoA + Acetyl-CoA. 7-Methyl-3-oxo-6-octenoyl-CoA + CoA <=> 5-Methylhex-4-enoyl-CoA + Acetyl-CoA (R08091, EC 2.3.1.16). Catalysed by acetyl-CoA acyltransferase: RAN89_05280, RAN89_12190.
- (2E)-5-Methylhexa-2,4-dienoyl-CoA <=> 3-Hydroxy-5-methylhex-4-enoyl-CoA. (2E)-5-Methylhexa-2,4-dienoyl-CoA + H2O <=> 3-Hydroxy-5-methylhex-4-enoyl-CoA (R08093, EC 4.2.1.17). Catalysed by enoyl-CoA hydratase: RAN89_05795; 3-hydroxyacyl-CoA dehydrogenase / enoyl-CoA hydratase / 3-hydroxybutyryl-CoA epimerase: RAN89_11400.
- 3-Hydroxy-5-methylhex-4-enoyl-CoA <=> 5-Methyl-3-oxo-4-hexenoyl-CoA. 3-Hydroxy-5-methylhex-4-enoyl-CoA + NAD+ <=> 5-Methyl-3-oxo-4-hexenoyl-CoA + NADH + H+ (R08094, EC 1.1.1.35). Catalysed by 3-hydroxyacyl-CoA dehydrogenase / enoyl-CoA hydratase / 3-hydroxybutyryl-CoA epimerase: RAN89_11400.
- 5-Methyl-3-oxo-4-hexenoyl-CoA <=> 3-Methylcrotonyl-CoA. 5-Methyl-3-oxo-4-hexenoyl-CoA + CoA <=> 3-Methylcrotonyl-CoA + Acetyl-CoA (R08095, EC 2.3.1.16). Catalysed by acetyl-CoA acyltransferase: RAN89_05280, RAN89_12190.
- O-Phospho-L-serine <=> 3-Phosphonooxypyruvate. O-Phospho-L-serine + 2-Oxoglutarate <=> 3-Phosphonooxypyruvate + L-Glutamate (R04173, EC 2.6.1.52). Catalysed by phosphoserine aminotransferase: serC (RAN89_09405).
- 2,3,4,5-Tetrahydrodipicolinate <=> (2S,4S)-4-Hydroxy-2,3,4,5-tetrahydrodipicolinate. 2,3,4,5-Tetrahydrodipicolinate + NAD+ + H2O <=> (2S,4S)-4-Hydroxy-2,3,4,5-tetrahydrodipicolinate + NADH + H+ (R04198, EC 1.17.1.8). Catalysed by 4-hydroxy-tetrahydrodipicolinate reductase: dapB (RAN89_04310).
- 2,3,4,5-Tetrahydrodipicolinate <=> (2S,4S)-4-Hydroxy-2,3,4,5-tetrahydrodipicolinate. 2,3,4,5-Tetrahydrodipicolinate + NADP+ + H2O <=> (2S,4S)-4-Hydroxy-2,3,4,5-tetrahydrodipicolinate + NADPH + H+ (R04199, EC 1.17.1.8). Catalysed by 4-hydroxy-tetrahydrodipicolinate reductase: dapB.
- 3-Chloro-cis,cis-muconate <=> Protoanemonin. 3-Chloro-cis,cis-muconate <=> Protoanemonin + Hydrochloric acid + CO2 (R05390, EC 5.5.1.1). Catalysed by muconate cycloisomerase: RAN89_10570.
- Protoanemonin <=> cis-Acetylacrylate. Protoanemonin + H2O <=> cis-Acetylacrylate (R05510, EC 3.1.1.45). Catalysed by carboxymethylenebutenolidase: RAN89_06700, RAN89_09250.
- 2-Hydroxy-2-hydropyrone-4,6-dicarboxylate <=> 2-Pyrone-4,6-dicarboxylate. 2-Hydroxy-2-hydropyrone-4,6-dicarboxylate + NAD+ <=> 2-Pyrone-4,6-dicarboxylate + NADH + H+ (R04278, EC 1.1.1.312). Catalysed by 2-hydroxy-4-carboxymuconate semialdehyde hemiacetal dehydrogenase: RAN89_04815.
- 2-Pyrone-4,6-dicarboxylate <=> (1E)-4-Oxobut-1-ene-1,2,4-tricarboxylate. 2-Pyrone-4,6-dicarboxylate + H2O <=> (1E)-4-Oxobut-1-ene-1,2,4-tricarboxylate (R04277, EC 3.1.1.57). Catalysed by 2-pyrone-4,6-dicarboxylate lactonase: RAN89_04800.
- 2-Hydroxy-2-hydropyrone-4,6-dicarboxylate <=> 2-Pyrone-4,6-dicarboxylate. 2-Hydroxy-2-hydropyrone-4,6-dicarboxylate + NADP+ <=> 2-Pyrone-4,6-dicarboxylate + NADPH + H+ (R04279, EC 1.1.1.312). Catalysed by 2-hydroxy-4-carboxymuconate semialdehyde hemiacetal dehydrogenase: RAN89_04815.
- 2,3,4,5-Tetrahydrodipicolinate <=> N-Succinyl-2-L-amino-6-oxoheptanedioate. Succinyl-CoA + 2,3,4,5-Tetrahydrodipicolinate + H2O <=> CoA + N-Succinyl-2-L-amino-6-oxoheptanedioate (R04365, EC 2.3.1.117). Catalysed by 2,3,4,5-tetrahydropyridine-2,6-dicarboxylate N-succinyltransferase: dapD (RAN89_12305).
- N-Succinyl-LL-2,6-diaminoheptanedioate <=> N-Succinyl-2-L-amino-6-oxoheptanedioate. N-Succinyl-LL-2,6-diaminoheptanedioate + 2-Oxoglutarate <=> N-Succinyl-2-L-amino-6-oxoheptanedioate + L-Glutamate (R04475, EC 2.6.1.17). Catalysed by acetylornithine/N-succinyldiaminopimelate aminotransferase: RAN89_15015; N-succinyldiaminopimelate aminotransferase: dapC (RAN89_12300).
- 4-Carboxy-4-hydroxy-2-oxoadipate <=> (1E,3E)-4-Hydroxybuta-1,3-diene-1,2,4-tricarboxylate. 4-Carboxy-4-hydroxy-2-oxoadipate <=> (1E)-4-Oxobut-1-ene-1,2,4-tricarboxylate + H2O (R04478, EC 4.2.1.83). Catalysed by 4-oxalmesaconate hydratase: RAN89_04785.
- cis-4-Carboxymethylenebut-2-en-4-olide <=> 2-Maleylacetate. cis-4-Carboxymethylenebut-2-en-4-olide + H2O <=> 2-Maleylacetate (R03893, EC 3.1.1.45). Catalysed by carboxymethylenebutenolidase: RAN89_06700, RAN89_09250.
- Chloroacetaldehyde <=> Chloroacetic acid. Chloroacetaldehyde + NAD+ + H2O <=> Chloroacetic acid + NADH + H+ (R05286, EC 1.2.1.3). Catalysed by aldehyde dehydrogenase (NAD+): RAN89_11155.
- Chloroacetic acid <=> Glycolate. Chloroacetic acid + H2O <=> Glycolate + Hydrochloric acid (R05287, EC 3.8.1.3). Catalysed by haloacetate dehalogenase: RAN89_00850.
- 4-Methylmuconolactone <=> 3-Methyl-cis,cis-hexadienedioate (R05300, EC 5.5.1.1). Catalysed by muconate cycloisomerase: RAN89_10570.
- trans-3-Chloro-2-propene-1-ol <=> trans-3-Chloroallyl aldehyde. trans-3-Chloro-2-propene-1-ol + NAD+ <=> trans-3-Chloroallyl aldehyde + NADH + H+ (R05233, EC 1.1.1.1). Catalysed by S-(hydroxymethyl)glutathione dehydrogenase / alcohol dehydrogenase: RAN89_04450; alcohol dehydrogenase, propanol-preferring: RAN89_15070.
- trans-3-Chloroallyl aldehyde <=> trans-3-Chloroacrylic acid. trans-3-Chloroallyl aldehyde + H2O <=> trans-3-Chloroacrylic acid + 2 H+ (R05237, EC 1.2.1.3). Catalysed by aldehyde dehydrogenase (NAD+): RAN89_11155.
- cis-3-Chloro-2-propene-1-ol <=> cis-3-Chloroallyl aldehyde. cis-3-Chloro-2-propene-1-ol + NAD+ <=> cis-3-Chloroallyl aldehyde + NADH + H+ (R05234, EC 1.1.1.1). Catalysed by S-(hydroxymethyl)glutathione dehydrogenase / alcohol dehydrogenase: RAN89_04450; alcohol dehydrogenase, propanol-preferring: RAN89_15070.
- cis-3-Chloroallyl aldehyde <=> cis-3-Chloroacrylic acid. cis-3-Chloroallyl aldehyde + H2O <=> cis-3-Chloroacrylic acid + 2 H+ (R05238, EC 1.2.1.3). Catalysed by aldehyde dehydrogenase (NAD+): RAN89_11155.
- Benzoylacetyl-CoA <=> Benzoyl-CoA. Benzoylacetyl-CoA + CoA <=> Benzoyl-CoA + Acetyl-CoA (R05506, EC 2.3.1.16). Catalysed by acetyl-CoA acyltransferase: RAN89_05280, RAN89_12190.
- 4-Chlorocatechol <=> 3-Chloro-cis,cis-muconate. 4-Chlorocatechol + Oxygen <=> 3-Chloro-cis,cis-muconate (R04258, EC 1.13.11.1). Catalysed by catechol 1,2-dioxygenase: catA.
- cis-2-Chloro-4-carboxymethylenebut-2-en-1,4-olide <=> 2-Chloromaleylacetate. cis-2-Chloro-4-carboxymethylenebut-2-en-1,4-olide + H2O <=> 2-Chloromaleylacetate (R05511, EC 3.1.1.45). Catalysed by carboxymethylenebutenolidase: RAN89_06700, RAN89_09250.
- trans-4-Carboxymethylenebut-2-en-4-olide <=> 2-Maleylacetate. trans-4-Carboxymethylenebut-2-en-4-olide + H2O <=> 2-Maleylacetate (R06838, EC 3.1.1.45). Catalysed by carboxymethylenebutenolidase: RAN89_06700, RAN89_09250.
- D-Mannonate <=> 2-Dehydro-3-deoxy-D-gluconate. D-Mannonate <=> 2-Dehydro-3-deoxy-D-gluconate + H2O (R05606, EC 4.2.1.8). Catalysed by mannonate dehydratase: RAN89_11095.
- Ferulate <=> Feruloyl-CoA. Ferulate + CoA + ATP <=> Feruloyl-CoA + Products of ATP breakdown (R05744, EC 6.2.1.34). Catalysed by trans-feruloyl-CoA synthase: RAN89_01090.
- 2,5-Dichloro-carboxymethylenebut-2-en-4-olide <=> 2,5-Dichloro-4-oxohex-2-enedioate. 2,5-Dichloro-carboxymethylenebut-2-en-4-olide + H2O <=> 2,5-Dichloro-4-oxohex-2-enedioate (R06835, EC 3.1.1.45). Catalysed by carboxymethylenebutenolidase: RAN89_06700, RAN89_09250.
- 1-Hydroxymethylnaphthalene <=> 1-Naphthaldehyde. 1-Hydroxymethylnaphthalene + NAD+ <=> 1-Naphthaldehyde + NADH + H+ (R06917, EC 1.1.1.1). Catalysed by S-(hydroxymethyl)glutathione dehydrogenase / alcohol dehydrogenase: RAN89_04450; alcohol dehydrogenase, propanol-preferring: RAN89_15070.
- (2-Naphthyl)methanol <=> 2-Naphthaldehyde. (2-Naphthyl)methanol + NAD+ <=> 2-Naphthaldehyde + NADH + H+ (R06927, EC 1.1.1.1). Catalysed by S-(hydroxymethyl)glutathione dehydrogenase / alcohol dehydrogenase: RAN89_04450; alcohol dehydrogenase, propanol-preferring: RAN89_15070.
- Trinitrotoluene <=> 4-Hydroxylamino-2,6-dinitrotoluene. Trinitrotoluene + 2 NADPH + 2 H+ <=> 4-Hydroxylamino-2,6-dinitrotoluene + 2 NADP+ + H2O (R08014, EC 1.-.-.-). Catalysed by N-ethylmaleimide reductase: RAN89_16020.
- Trinitrotoluene <=> 4-Hydroxylamino-2,6-dinitrotoluene. Trinitrotoluene + 2 NADH + 2 H+ <=> 4-Hydroxylamino-2,6-dinitrotoluene + 2 NAD+ + H2O (R08017, EC 1.-.-.-). Catalysed by N-ethylmaleimide reductase: RAN89_16020.
- Trinitrotoluene <=> 2-Hydroxylamino-4,6-dinitrotoluene. Trinitrotoluene + 2 NADH + 2 H+ <=> 2-Hydroxylamino-4,6-dinitrotoluene + 2 NAD+ + H2O (R08042, EC 1.-.-.-). Catalysed by N-ethylmaleimide reductase: RAN89_16020.
- Nerol <=> cis-Citral. Nerol + NADP+ <=> cis-Citral + NADPH + H+ (R08083, EC 1.1.1.183). Catalysed by alcohol/geraniol dehydrogenase (NADP+): RAN89_08250.
- Links (R)-(+)-Citronellal and Citronellate. (R)-(+)-Citronellal + NAD+ + H2O <=> Citronellate + NADH + H+ (R08087, EC 1.2.1.-). Catalysed by citronellol/citronellal dehydrogenase: RAN89_05300.
- Citronellyl-CoA <=> Geranoyl-CoA. Citronellyl-CoA + Acceptor <=> Geranoyl-CoA + Reduced acceptor (R08089, EC 1.3.99.-). Catalysed by citronellyl-CoA dehydrogenase: RAN89_17370.
- Links (S)-(-)-Citronellal and Citronellate. (S)-(-)-Citronellal + NAD+ + H2O <=> Citronellate + NADH + H+ (R08096, EC 1.2.1.-). Catalysed by citronellol/citronellal dehydrogenase: RAN89_05300.
- 2-Fluorobenzoate <=> 2-Fluorocyclohexadiene-cis,cis-1,2-diol-1-carboxylate. 2-Fluorobenzoate + NADH + H+ + Oxygen <=> 2-Fluorocyclohexadiene-cis,cis-1,2-diol-1-carboxylate + NAD+ (R08100, EC 1.14.12.10). Catalysed by benzoate/toluate 1,2-dioxygenase subunit alpha: RAN89_10560; benzoate/toluate 1,2-dioxygenase subunit beta: benB; benzoate/toluate 1,2-dioxygenase reductase component: benC.
- 2-Fluorobenzoate <=> 6-Fluorocyclohexadiene-cis,cis-1,2-diol-1-carboxylate. 2-Fluorobenzoate + NADH + H+ + Oxygen <=> 6-Fluorocyclohexadiene-cis,cis-1,2-diol-1-carboxylate + NAD+ (R08101, EC 1.14.12.10). Catalysed by benzoate/toluate 1,2-dioxygenase subunit alpha: RAN89_10560; benzoate/toluate 1,2-dioxygenase subunit beta: benB; benzoate/toluate 1,2-dioxygenase reductase component: benC.
- 3-Fluorocatechol <=> 2-Fluoro-cis,cis-muconate. 3-Fluorocatechol + Oxygen <=> 2-Fluoro-cis,cis-muconate (R08114, EC 1.13.11.1). Catalysed by catechol 1,2-dioxygenase: catA.
- 5-Fluoromuconolactone <=> 2-Maleylacetate. 5-Fluoromuconolactone + H2O <=> 2-Maleylacetate + Hydrofluoric acid (R08120, EC 3.1.1.45). Catalysed by carboxymethylenebutenolidase: RAN89_06700, RAN89_09250.
- 4-Fluorocatechol <=> 3-Fluoro-cis,cis-muconate. 4-Fluorocatechol + Oxygen <=> 3-Fluoro-cis,cis-muconate (R08115, EC 1.13.11.1). Catalysed by catechol 1,2-dioxygenase: catA.
- 3-Fluoro-cis,cis-muconate <=> 4-Fluoromuconolactone (R08116, EC 5.5.1.1). Catalysed by muconate cycloisomerase: RAN89_10570.
- 4-Fluoromuconolactone <=> 2-Maleylacetate. 4-Fluoromuconolactone + H2O <=> 2-Maleylacetate + Hydrofluoric acid (R08121, EC 3.1.1.45). Catalysed by carboxymethylenebutenolidase: RAN89_06700, RAN89_09250.
- 3-Fluorobenzoate <=> 3-Fluorocyclohexadiene-cis,cis-1,2-diol-1-carboxylate. 3-Fluorobenzoate + NADH + Oxygen + H+ <=> 3-Fluorocyclohexadiene-cis,cis-1,2-diol-1-carboxylate + NAD+ (R08108, EC 1.14.12.10). Catalysed by benzoate/toluate 1,2-dioxygenase subunit alpha: RAN89_10560; benzoate/toluate 1,2-dioxygenase subunit beta: benB; benzoate/toluate 1,2-dioxygenase reductase component: benC.
- 3-Fluorocyclohexadiene-cis,cis-1,2-diol-1-carboxylate <=> 3-Fluorocatechol. 3-Fluorocyclohexadiene-cis,cis-1,2-diol-1-carboxylate + NAD+ <=> 3-Fluorocatechol + NADH + CO2 + H+ (R08111, EC 1.3.1.25). Catalysed by dihydroxycyclohexadiene carboxylate dehydrogenase: benD.
- 3-Fluorobenzoate <=> 5-Fluorocyclohexadiene-cis,cis-1,2-diol-1-carboxylate. 3-Fluorobenzoate + NADH + H+ + Oxygen <=> 5-Fluorocyclohexadiene-cis,cis-1,2-diol-1-carboxylate + NAD+ (R08109, EC 1.14.12.10). Catalysed by benzoate/toluate 1,2-dioxygenase subunit alpha: RAN89_10560; benzoate/toluate 1,2-dioxygenase subunit beta: benB; benzoate/toluate 1,2-dioxygenase reductase component: benC.
- 5-Fluorocyclohexadiene-cis,cis-1,2-diol-1-carboxylate <=> 4-Fluorocatechol. 5-Fluorocyclohexadiene-cis,cis-1,2-diol-1-carboxylate + NAD+ <=> 4-Fluorocatechol + NADH + CO2 + H+ (R08112, EC 1.3.1.25). Catalysed by dihydroxycyclohexadiene carboxylate dehydrogenase: benD.
- 4-Fluorobenzoate <=> 4-Fluorocyclohexadiene-cis,cis-1,2-diol-1-carboxylate. 4-Fluorobenzoate + NADH + H+ + Oxygen <=> 4-Fluorocyclohexadiene-cis,cis-1,2-diol-1-carboxylate + NAD+ (R08110, EC 1.14.12.10). Catalysed by benzoate/toluate 1,2-dioxygenase subunit alpha: RAN89_10560; benzoate/toluate 1,2-dioxygenase subunit beta: benB; benzoate/toluate 1,2-dioxygenase reductase component: benC.
- 4-Fluorocyclohexadiene-cis,cis-1,2-diol-1-carboxylate <=> 4-Fluorocatechol. 4-Fluorocyclohexadiene-cis,cis-1,2-diol-1-carboxylate + NAD+ <=> 4-Fluorocatechol + NADH + CO2 + H+ (R08113, EC 1.3.1.25). Catalysed by dihydroxycyclohexadiene carboxylate dehydrogenase: benD.
- L-Fucono-1,5-lactone <=> L-Fuconate. L-Fucono-1,5-lactone + H2O <=> L-Fuconate (R10689, EC 3.1.1.120). Catalysed by L-fucono-1,5-lactonase: RAN89_11630.
- L-Fuconate <=> 2-Dehydro-3-deoxy-L-fuconate. L-Fuconate <=> 2-Dehydro-3-deoxy-L-fuconate + H2O (R03688, EC 4.2.1.68). Catalysed by L-fuconate dehydratase: RAN89_11625.
- 2-Dehydro-3-deoxy-L-fuconate <=> 2,4-Diketo-3-deoxy-L-fuconate. 2-Dehydro-3-deoxy-L-fuconate + NAD+ <=> 2,4-Diketo-3-deoxy-L-fuconate + NADH + H+ (R10690, EC 1.1.1.434). Catalysed by 2-dehydro-3-deoxy-L-fuconate 4-dehydrogenase: RAN89_11600.
- Tetrachlorocatechol <=> Tetrachloro-cis,cis-muconate. Tetrachlorocatechol + Oxygen <=> Tetrachloro-cis,cis-muconate (R09134, EC 1.13.11.1). Catalysed by catechol 1,2-dioxygenase: catA.
- 2,3,5-Trichlorodienelactone <=> 2,3,5-Trichloromaleylacetate. 2,3,5-Trichlorodienelactone + H2O <=> 2,3,5-Trichloromaleylacetate (R09136, EC 3.1.1.45). Catalysed by carboxymethylenebutenolidase: RAN89_06700, RAN89_09250.
- 3-Chloro-2-methyldienelactone <=> 3-Chloro-2-methylmaleylacetate. 3-Chloro-2-methyldienelactone + H2O <=> 3-Chloro-2-methylmaleylacetate (R09220, EC 3.1.1.45). Catalysed by carboxymethylenebutenolidase: RAN89_06700, RAN89_09250.
- 2-Chloro-5-methyl-cis-dienelactone <=> 2-Chloro-5-methylmaleylacetate. 2-Chloro-5-methyl-cis-dienelactone + H2O <=> 2-Chloro-5-methylmaleylacetate (R09222, EC 3.1.1.45). Catalysed by carboxymethylenebutenolidase: RAN89_06700, RAN89_09250.
- 3-O-Methylgallate <=> 2-Pyrone-4,6-dicarboxylate. 3-O-Methylgallate + Oxygen <=> 2-Pyrone-4,6-dicarboxylate + Methanol (R04280, EC 1.13.11.8). Catalysed by protocatechuate 4,5-dioxygenase, alpha chain: ligA; protocatechuate 4,5-dioxygenase, beta chain: RAN89_04810.
- Gallate <=> (1E)-4-Oxobut-1-ene-1,2,4-tricarboxylate. Gallate + Oxygen <=> (1E)-4-Oxobut-1-ene-1,2,4-tricarboxylate (R09565, EC 1.13.11.8). Catalysed by protocatechuate 4,5-dioxygenase, alpha chain: ligA; protocatechuate 4,5-dioxygenase, beta chain: RAN89_04810.
- 3-O-Methylgallate <=> 4-Carboxy-2-hydroxy-6-methoxy-6-oxohexa-2,4-dienoate. 3-O-Methylgallate + Oxygen <=> 4-Carboxy-2-hydroxy-6-methoxy-6-oxohexa-2,4-dienoate (R09272, EC 1.13.11.8). Catalysed by protocatechuate 4,5-dioxygenase, alpha chain: ligA; protocatechuate 4,5-dioxygenase, beta chain: RAN89_04810.
- 1D-chiro-Inositol <=> 1-Keto-D-chiro-inositol. 1D-chiro-Inositol + NAD+ <=> 1-Keto-D-chiro-inositol + NADH + H+ (R09951, EC 1.1.1.369). Catalysed by myo-inositol 2-dehydrogenase / D-chiro-inositol 1-dehydrogenase: iolG.
- Links beta-Citronellol and (R)-(+)-Citronellal. beta-Citronellol + NAD+ <=> (R)-(+)-Citronellal + NADH + H+ (R10125, EC 1.1.1.-). Catalysed by citronellol/citronellal dehydrogenase: RAN89_05300.
- Links (-)-Citronellol and (S)-(-)-Citronellal. (-)-Citronellol + NAD+ <=> (S)-(-)-Citronellal + NADH + H+ (R10126, EC 1.1.1.-). Catalysed by citronellol/citronellal dehydrogenase: RAN89_05300.
- Methanesulfonic acid <=> Sulfite. Methanesulfonic acid + Reduced FMN + Oxygen <=> FMN + Sulfite + H2O + Formaldehyde (R10206, EC 1.14.14.34, 1.14.14.5). Catalysed by FMN reductase: ssuE (RAN89_02500).
- beta-L-Fucopyranose <=> L-Fucono-1,5-lactone. beta-L-Fucopyranose + NADP+ <=> L-Fucono-1,5-lactone + NADPH + H+ (R13105, EC 1.1.1.435). Catalysed by L-fucose dehydrogenase: RAN89_11635.
- 3,24-Dioxocholest-4-en-26-oyl-CoA <=> 3-Oxochol-4-en-24-oyl-CoA. 3,24-Dioxocholest-4-en-26-oyl-CoA + CoA <=> 3-Oxochol-4-en-24-oyl-CoA + Propanoyl-CoA (R13467, EC 2.3.1.16). Catalysed by acetyl-CoA acyltransferase: RAN89_05280, RAN89_12190.
- 3,22-Dioxochol-4-en-24-oyl-CoA <=> 3-Oxopregnene-20-carboxyl-CoA. 3,22-Dioxochol-4-en-24-oyl-CoA + CoA <=> 3-Oxopregnene-20-carboxyl-CoA + Acetyl-CoA (R13471, EC 2.3.1.16). Catalysed by acetyl-CoA acyltransferase: RAN89_05280, RAN89_12190.
- (2E)-3-[(3aS,4S,5R,7aS)-5-Hydroxy-7a-methyl-1-oxooctahydro-1H-inden-4-yl]prop-2-enoyl-CoA <=> 3-[(3aS,4S,5R,7aS)-5-Hydroxy-7a-methyl-1-oxooctahydro-1H-inden-4-yl]-3-hydroxypropanoyl-CoA. (2E)-3-[(3aS,4S,5R,7aS)-5-Hydroxy-7a-methyl-1-oxooctahydro-1H-inden-4-yl]prop-2-enoyl-CoA + H2O <=> 3-[(3aS,4S,5R,7aS)-5-Hydroxy-7a-methyl-1-oxooctahydro-1H-inden-4-yl]-3-hydroxypropanoyl-CoA (R13477, EC 4.2.1.-). Catalysed by enoyl-CoA hydratase: RAN89_06515.
- 3-[(3aS,4S,5R,7aS)-5-Hydroxy-7a-methyl-1-oxooctahydro-1H-inden-4-yl]-3-oxopropanoyl-CoA <=> (3aS,4S,5R,7aS)-5-Hydroxy-7a-methyl-1-oxooctahydro-1H-indene-4-carboxyl-CoA + Acetyl-CoA. 3-[(3aS,4S,5R,7aS)-5-Hydroxy-7a-methyl-1-oxooctahydro-1H-inden-4-yl]-3-oxopropanoyl-CoA + CoA <=> (3aS,4S,5R,7aS)-5-Hydroxy-7a-methyl-1-oxooctahydro-1H-indene-4-carboxyl-CoA + Acetyl-CoA (R13479, EC 2.3.1.16). Catalysed by acetyl-CoA acyltransferase: RAN89_05280, RAN89_12190.
- 9-Carboxy-6-methyl-3,7-dioxononanoyl-CoA <=> 7-Carboxy-4-methyl-5-oxoheptanoyl-CoA. 9-Carboxy-6-methyl-3,7-dioxononanoyl-CoA + CoA <=> 7-Carboxy-4-methyl-5-oxoheptanoyl-CoA + Acetyl-CoA (R13483, EC 2.3.1.16). Catalysed by acetyl-CoA acyltransferase: RAN89_05280, RAN89_12190.

[Other genes on the map]
- RAN89_01790: RbsD/FucU domain-containing protein [K02431; EC 5.1.3.29]
- fdx (RAN89_10765): (GenBank) ISC system 2Fe-2S type ferredoxin [K04755]
- RAN89_11640: L-rhamnose mutarotase [K29028; EC 5.1.3.29]

Name of this pathway: Microbial metabolism in diverse environments - Rhodoferax mekongensis
KEGG pathway rmk01120

[Modules complete in this genome]
- Pentose phosphate pathway, non-oxidative phase, fructose-6P => ribose-5P (M00007)
- Assimilatory nitrate reduction, nitrate => ammonia (M00531)
- Benzoate degradation, benzoate => catechol / methylbenzoate => methylcatechol (M00551)
- Catechol ortho-cleavage, catechol => 3-oxoadipate (M00568)
- CAM (Crassulacean acid metabolism), dark (M00168)
- Lysine degradation, bacteria, L-lysine => glutarate => succinate/acetyl-CoA (M00957)
